AlgaGEM (anvasquezre/cobrapy_pipeline): Lipoic acid metabolism
Organism: an organism or community that the file does not name
4 reactions and 4 genes.

1. lipoate protein ligase  [SP:A8HP70_CHLRE]
   Octanoyl-[acp] + Apoprotein -> Protein N6-(octanoyl)lysine + Acyl-carrier protein  (cytosol)
   Genes: CHLREDRAFT_195940 or CHLREDRAFT_50452

2. lipoic acid synthetase  [SP:A8JGF7_CHLRE]
   Protein N6-(octanoyl)lysine + 2 Sulfur + 2 S-Adenosyl-L-methionine -> Protein N6-(lipoyl)lysine + 2 L-Methionine_c + 2 5'-Deoxyadenosine  (cytosol)
   Genes: CHLREDRAFT_194766 or CHLREDRAFT_196092

3. lipoic acid synthetase  [SP:A8JGF7_CHLRE]
   Octanoyl-[acp] + 2 Sulfur + 2 S-Adenosyl-L-methionine -> Lipoyl-[acp] + 2 L-Methionine_c + 2 5'-Deoxyadenosine  (cytosol)
   Genes: CHLREDRAFT_194766 or CHLREDRAFT_196092

4. lipoate protein ligase  [SP:A8HP70_CHLRE]
   Lipoyl-[acp] + Apoprotein -> Protein N6-(lipoyl)lysine + Acyl-carrier protein  (cytosol)
   Genes: CHLREDRAFT_195940 or CHLREDRAFT_50452